One subsystem of Lactobacillus reuteri strain KLR2006 (Tjmoutinho/Lactobacillus), a genome-scale metabolic model of Limosilactobacillus reuteri: 3 reactions and 1 gene.
The model file names no subsystems; reactions are grouped by the subsystem or pathway that their identifiers have in BiGG, VMH, KEGG or MetaCyc, so a group may be only a fragment of its pathway.

reaction | equation | compartment | EC | gene rule | PMID
rxn07680 | NAD + 3-Hydroxy-OPC8-CoA <=> NADH + H+ + 3-Oxo-OPC8-CoA | cytosol | 1.1.1.211, 1.1.1.35 | 1598_._306_._peg_._875 | -
rxn07688 | NAD + 3-Hydroxy-OPC4-CoA <=> NADH + H+ + 3-Oxo-OPC4-CoA | cytosol | 1.1.1.211, 1.1.1.35 | 1598_._306_._peg_._875 | -
rxn07684 | NAD + 3-Hydroxy-OPC6-CoA <=> NADH + H+ + 3-Oxo-OPC6-CoA | cytosol | 1.1.1.211, 1.1.1.35 | 1598_._306_._peg_._875 | -

Subsystem: alpha-Linolenic acid metabolism